Pathway: Carbon metabolism - Staphylococcus halotolerans
KEGG pathway stam01200
Organism: Staphylococcus halotolerans (Prokaryotes > Bacteria > Bacilli > Staphylococcus)
Derived from the reference map by orthology, which does not show that the pathway is active here.
Only part of this genome's gene assignments is listed here.
Class: Pathway map

Carbon metabolism is the most basic aspect of life. This map presents an overall view of central carbon metabolism, where the number of carbons is shown for each compound denoted by a circle, excluding a cofactor (CoA, CoM, THF, or THMPT) that is replaced by an asterisk. The map contains carbon utilization pathways of glycolysis (map00010), pentose phosphate pathway (map00030), and citrate cycle (map00020), and six known carbon fixation pathways (map00710 and map00720) as well as some pathways of methane metabolism (map00680). The six carbon fixation pathways are: (1) reductive pentose phosphate cycle (Calvin cycle) in plants and cyanobacteria that perform oxygenic photosynthesis, (2) reductive citrate cycle in photosynthetic green sulfur bacteria and some chemolithoautotrophs, (3) 3-hydroxypropionate bi-cycle in photosynthetic green nonsulfur bacteria, two variants of 4-hydroxybutyrate pathways in Crenarchaeota called (4) hydroxypropionate-hydroxybutyrate cycle and (5) dicarboxylate-hydroxybutyrate cycle, and (6) reductive acetyl-CoA pathway in methanogenic bacteria.

## Cysteine biosynthesis, serine => cysteine (module M00021, complete in this genome)
1) L-Serine => O-Acetyl-L-serine. L-Serine + Acetyl-CoA <=> O-Acetyl-L-serine + CoA (R00586, EC 2.3.1.30). Catalysed by serine O-acetyltransferase: cysE (AAB980_007490).
2) O-Acetyl-L-serine + Hydrogen sulfide => L-Cysteine. O-Acetyl-L-serine + Hydrogen sulfide <=> L-Cysteine + Acetate (R00897, EC 2.5.1.47). Catalysed by cysteine synthase: cysK (AAB980_007650).

## Formaldehyde assimilation, ribulose monophosphate pathway (module M00345, complete in this genome)
1) D-Ribulose 5-phosphate + Formaldehyde <=> D-arabino-Hex-3-ulose 6-phosphate (R05338, EC 4.1.2.43). Catalysed by 3-hexulose-6-phosphate synthase: hxlA (AAB980_007005).
2) D-arabino-Hex-3-ulose 6-phosphate <=> D-Fructose 6-phosphate. Reaction R05339.
3) D-Fructose 6-phosphate => D-Fructose 1,6-bisphosphate. ATP + D-Fructose 6-phosphate <=> ADP + D-Fructose 1,6-bisphosphate (R00756, EC 2.7.1.11). Catalysed by 6-phosphofructokinase 1: pfkA (AAB980_001295).
4) D-Fructose 1,6-bisphosphate <=> D-Glyceraldehyde 3-phosphate. Reaction R01068.

## Pentose phosphate pathway, oxidative phase, glucose-6P => ribulose-5P (module M00006, partly present)
1) beta-D-Glucose 6-phosphate => D-Glucono-1,5-lactone 6-phosphate. beta-D-Glucose 6-phosphate + NADP+ <=> D-Glucono-1,5-lactone 6-phosphate + NADPH + H+ (R02736, EC 1.1.1.363, 1.1.1.49). Catalysed by glucose-6-phosphate 1-dehydrogenase: zwf (AAB980_002225). Alternatively: beta-D-Glucose 6-phosphate + NAD+ <=> D-Glucono-1,5-lactone 6-phosphate + NADH + H+ (R10907, EC 1.1.1.363). Catalysed by glucose-6-phosphate 1-dehydrogenase: zwf.
2) D-Glucono-1,5-lactone 6-phosphate => 6-Phospho-D-gluconate. Reaction R02035.
3) 6-Phospho-D-gluconate => D-Ribulose 5-phosphate. 6-Phospho-D-gluconate + NADP+ <=> D-Ribulose 5-phosphate + CO2 + NADPH + H+ (R01528, EC 1.1.1.44). Catalysed by 6-phosphogluconate dehydrogenase: gndA (AAB980_002200). Alternatively: 6-Phospho-D-gluconate + NAD+ <=> D-Ribulose 5-phosphate + CO2 + NADH + H+ (R10221, EC 1.1.1.343). Catalysed by 6-phosphogluconate dehydrogenase: gndA.

## Glycine cleavage system (module M00621, partly present)
1) Glycine + Lipoylprotein => [Protein]-S8-aminomethyldihydrolipoyllysine + CO2. Reaction R03425.
2) [Protein]-S8-aminomethyldihydrolipoyllysine + Tetrahydrofolate <=> Dihydrolipoylprotein + 5,10-Methylenetetrahydrofolate + Ammonia (R04125, EC 2.1.2.10). Catalysed by glycine cleavage system T protein (aminomethyltransferase): gcvT (AAB980_002050).
3) Dihydrolipoylprotein => Lipoylprotein. Dihydrolipoylprotein + NAD+ <=> Lipoylprotein + NADH + H+ (R03815, EC 1.8.1.4). Catalysed by dihydrolipoyl dehydrogenase: lpdA (AAB980_004235).
4) From the substrate of step 2: Glycine + Tetrahydrofolate => Ammonia + 5,10-Methylenetetrahydrofolate. Glycine + Tetrahydrofolate + NAD+ <=> 5,10-Methylenetetrahydrofolate + Ammonia + CO2 + NADH + H+ (R01221, EC 1.4.1.27). Catalysed by dihydrolipoyl dehydrogenase: lpdA; glycine cleavage system T protein (aminomethyltransferase): gcvT; glycine cleavage system H protein: gcvH (AAB980_005170).

## Further reactions
  Acetyl-CoA => Malonyl-CoA. ATP + Acetyl-CoA + HCO3- <=> ADP + Orthophosphate + Malonyl-CoA (R00742, EC 6.4.1.2). Catalysed by acetyl-CoA carboxylase, biotin carboxylase subunit: accC (AAB980_002100); acetyl-CoA carboxylase carboxyl transferase subunit beta: accD (AAB980_001285).
  Succinate <=> Fumarate. Quinone + Succinate <=> Hydroquinone + Fumarate (R02164, EC 1.3.5.1). Catalysed by succinate dehydrogenase iron-sulfur subunit: sdhB (AAB980_004005).
  Fumarate <=> (S)-Malate. (S)-Malate <=> Fumarate + H2O (R01082, EC 4.2.1.2). Catalysed by fumarate hydratase, class II: fumC (AAB980_000210).
  Succinate <=> Succinyl-CoA. ATP + Succinate + CoA <=> ADP + Orthophosphate + Succinyl-CoA (R00405, EC 6.2.1.5). Catalysed by succinyl-CoA synthetase alpha subunit: sucD (AAB980_003530); succinyl-CoA synthetase beta subunit: sucC (AAB980_003535).
  3-Phospho-D-glyceroyl phosphate <=> D-Glyceraldehyde 3-phosphate. D-Glyceraldehyde 3-phosphate + Orthophosphate + NAD+ <=> 3-Phospho-D-glyceroyl phosphate + NADH + H+ (R01061, EC 1.2.1.12). Catalysed by glyceraldehyde 3-phosphate dehydrogenase (phosphorylating): gap (AAB980_005515).
  D-Glyceraldehyde 3-phosphate <=> Glycerone phosphate (R01015, EC 5.3.1.1). Catalysed by triosephosphate isomerase (TIM): tpiA (AAB980_005505).
  2-Oxoglutarate <=> Isocitrate. Isocitrate + NADP+ <=> 2-Oxoglutarate + CO2 + NADPH + H+ (R00267, EC 1.1.1.42). Catalysed by isocitrate dehydrogenase: icd (AAB980_001315).
  Phosphoenolpyruvate => Pyruvate. ATP + Pyruvate <=> ADP + Phosphoenolpyruvate (R00200, EC 2.7.1.40). Catalysed by pyruvate kinase: pyk (AAB980_001300).
  Acetyl phosphate <=> Acetyl-CoA. Acetyl-CoA + Orthophosphate <=> CoA + Acetyl phosphate (R00230, EC 2.3.1.8). Catalysed by phosphate acetyltransferase: pta (AAB980_006860).
  Acetate => Acetyl-CoA. ATP + Acetate + CoA <=> AMP + Diphosphate + Acetyl-CoA (R00235, EC 6.2.1.1). Catalysed by acetyl-CoA synthetase: acsA (AAB980_001110), mbcS (AAB980_008710).
  10-Formyltetrahydrofolate => 5,10-Methenyltetrahydrofolate. 5,10-Methenyltetrahydrofolate + H2O <=> 10-Formyltetrahydrofolate + H+ (R01655, EC 3.5.4.9). Catalysed by methylenetetrahydrofolate dehydrogenase (NADP+) / methenyltetrahydrofolate cyclohydrolase: folD (AAB980_004400).
  5,10-Methenyltetrahydrofolate => 5,10-Methylenetetrahydrofolate. 5,10-Methylenetetrahydrofolate + NADP+ <=> 5,10-Methenyltetrahydrofolate + NADPH (R01220, EC 1.5.1.5). Catalysed by methylenetetrahydrofolate dehydrogenase (NADP+) / methenyltetrahydrofolate cyclohydrolase: folD.
  Oxaloacetate => Phosphoenolpyruvate. ATP + Oxaloacetate <=> ADP + Phosphoenolpyruvate + CO2 (R00341, EC 4.1.1.49). Catalysed by phosphoenolpyruvate carboxykinase (ATP): pckA (AAB980_000560).
  Pyruvate => Acetyl-CoA. Pyruvate + CoA + NAD+ <=> Acetyl-CoA + CO2 + NADH + H+ (R00209, EC 1.2.1.104). Catalysed by dihydrolipoyl dehydrogenase: lpdA.
  2-Oxoglutarate => Succinyl-CoA. 2-Oxoglutarate + CoA + NAD+ <=> Succinyl-CoA + CO2 + NADH + H+ (R08549, EC 1.2.1.105). Catalysed by dihydrolipoyl dehydrogenase: lpdA; 2-oxoglutarate dehydrogenase E2 component (dihydrolipoamide succinyltransferase): sucB (AAB980_002615).
  L-Serine => Ammonia + Pyruvate. L-Serine <=> Pyruvate + Ammonia (R00220, EC 4.3.1.19). Catalysed by threonine dehydratase: ilvA (AAB980_014090).

## Modules complete in this genome
  Cysteine biosynthesis, serine => cysteine (M00021)
  Formaldehyde assimilation, ribulose monophosphate pathway (M00345)
  Citrate cycle, first carbon oxidation, oxaloacetate => 2-oxoglutarate (M00010)
  Phosphate acetyltransferase-acetate kinase pathway, acetyl-CoA => acetate (M00579)
